Cardiolipin Biosynthesis CL(10:0/10:0/14:0/i-24:0) (SMP0596901)

Organism: Rattus norvegicus
Category: Metabolite Pathway / Metabolic
Propagated by homology from SMP0175430

Description:
Cardiolipin (CL) is an important component of the inner mitochondrial membrane where it constitutes about 20% of the total lipid composition. It is essential for the optimal function of numerous enzymes that are involved in mitochondrial energy metabolism (Wikipedia). Cardiolipin biosynthesis occurs mainly in the mitochondria, but there also exists an alternative synthesis route for CDP-diacylglycerol that takes place in the endoplasmic reticulum. This second route may supplement this pathway. All membrane-localized enzymes are coloured dark green in the image. First, dihydroxyacetone phosphate (or glycerone phosphate) from glycolysis is used by the cytosolic enzyme glycerol-3-phosphate dehydrogenase [NAD(+)] to synthesize sn-glycerol 3-phosphate. Second, the mitochondrial outer membrane enzyme glycerol-3-phosphate acyltransferase esterifies an acyl-group to the sn-1 position of sn-glycerol 3-phosphate to form 1-acyl-sn-glycerol 3-phosphate (lysophosphatidic acid or LPA). Third, the enzyme 1-acyl-sn-glycerol-3-phosphate acyltransferase converts LPA into phosphatidic acid (PA or 1,2-diacyl-sn-glycerol 3-phosphate) by esterifying an acyl-group to the sn-2 position of the glycerol backbone. PA is then transferred to the inner mitochondrial membrane to continue cardiolipin synthesis. Fourth, magnesium-dependent phosphatidate cytidylyltransferase catalyzes the conversion of PA into CDP-diacylglycerol. Fifth, CDP-diacylglycerol--glycerol-3-phosphate 3-phosphatidyltransferase synthesizes phosphatidylglycerophosphate (PGP). Sixth, phosphatidylglycerophosphatase and protein-tyrosine phosphatase dephosphorylates PGP to form phosphatidylglycerol (PG). Last, cardiolipin synthase catalyzes the synthesis of cardiolipin by transferring a phosphatidyl group from a second CDP-diacylglycerol to PG. It requires a divalent metal cation cofactor.

References:
PMID 15057822, PMID 22673903, PMID 15489334, PMID 15632090